modelJoint_HS_ALL_c400 (opencobra/cobratoolbox): ROS Detoxification
Organism: Bacteroides thetaiotaomicron VPI-5482
15 reactions and 16 genes.

1. Nitrite transport in (BTNARK)
   BTno2 [cytosol] => BTno2 [extracellular space]

2. superoxide dismutase (BTSPODM)
   2 BTh + 2 BTo2s => BTo2 + BTh2o2  (cytosol)
   Genes: BT_0655

3. catalase (BTCAT)
   2 BTh2o2 => 2 BTh2o + BTo2  (cytosol)
   Genes: BT_1971

4. Cytochrome c peroxidase (BTCCP)
   2 BTh + BTh2o2 + 2 BTfocytcc553 => 2 BTh2o + 2 BTficytcc553  (cytosol)
   Genes: BT_1606

5. hydrogen peroxide reductase (thioredoxin) (BTTHIORDXi)
   BTtrdrd + BTh2o2 => 2 BTh2o + BTtrdox  (cytosol)
   Genes: BT_0218 or BT_0677 or BT_1456 or BT_1914 or BT_2229

6. hydrogen peroxide reductase (thioredoxin) (FPTHIORDXi)
   FPtrdrd + FPh2o2 => 2 FPh2o + FPtrdox  (cytosol)
   Genes: FAEPRAA2165_00493

7. superoxide dismutase (HPSPODM)
   2 HPh + 2 HPo2s => HPh2o2 + HPo2  (cytosol)
   Genes: HP0389

8. catalase (HPCAT)
   2 HPh2o2 => 2 HPh2o + HPo2  (cytosol)
   Genes: HP0875

9. Cytochrome c peroxidase (HPCCP)
   2 HPfocytcc553 + HPh2o2 + 2 HPh => 2 HPficytcc553 + 2 HPh2o  (cytosol)
   Genes: HP1461

10. SPODM (HSSPODM)
   2 HSh + 2 HSo2s => HSo2 + HSh2o2  (cytosol)
   Genes: 6647.1

11. SPODMe (HSSPODMe)
   2 HSh + 2 HSo2s => HSh2o2 + HSo2  (extracellular space)
   Genes: 6649.1

12. SPODMm (HSSPODMm)
   2 HSh + 2 HSo2s => HSo2 + HSh2o2  (mitochondrion)
   Genes: 6648.1

13. CATm (HSCATm)
   2 HSh2o2 => HSo2 + 2 HSh2o  (mitochondrion)
   Genes: 847.1

14. SPODMn (HSSPODMn)
   2 HSh + 2 HSo2s => HSh2o2 + HSo2  (nucleus)
   Genes: 6647.1

15. SPODMx (HSSPODMx)
   2 HSh + 2 HSo2s => HSo2 + HSh2o2  (compartment x)
   Genes: 6647.1

Genes: BT_1971, BT_1606, BT_0655, BT_0218, BT_0677, BT_1456, BT_1914, BT_2229, FAEPRAA2165_00493, HP0875, HP1461, HP0389, 847.1, 6647.1, 6649.1, 6648.1